Pathway: Metabolic pathways - Actinobacillus succinogenes (part 1 of 6)
KEGG pathway asu01100
Organism: Actinobacillus succinogenes (Prokaryotes > Bacteria > other Gammaproteobacteria > Actinobacillus)
Projected from a reference pathway through KEGG orthologs, so not all of it need apply to this organism.
Class: Pathway map

[Fatty acid biosynthesis, elongation (module M00083, complete in this genome)]
Step 1: Acetyl-[acyl-carrier protein] + Malonyl-[acyl-carrier protein] <=> Acetoacetyl-[acp]. Acetyl-[acyl-carrier protein] + Malonyl-[acyl-carrier protein] <=> Acetoacetyl-[acp] + CO2 + Acyl-carrier protein (R04355, EC 2.3.1.41). Catalysed by 3-oxoacyl-[acyl-carrier-protein] synthase I: Asuc_0888.
Step 2: Acetoacetyl-[acp] <=> (3R)-3-Hydroxybutanoyl-[acyl-carrier protein]. (3R)-3-Hydroxybutanoyl-[acyl-carrier protein] + NADP+ <=> Acetoacetyl-[acp] + NADPH + H+ (R04533, EC 1.1.1.100). Catalysed by 3-oxoacyl-[acyl-carrier protein] reductase: Asuc_2001.
Step 3: (3R)-3-Hydroxybutanoyl-[acyl-carrier protein] <=> But-2-enoyl-[acyl-carrier protein]. (3R)-3-Hydroxybutanoyl-[acyl-carrier protein] <=> But-2-enoyl-[acyl-carrier protein] + H2O (R04428, EC 4.2.1.59). Catalysed by 3-hydroxyacyl-[acyl-carrier protein] dehydratase / trans-2-decenoyl-[acyl-carrier protein] isomerase: Asuc_1443; 3-hydroxyacyl-[acyl-carrier-protein] dehydratase: Asuc_1895.
Step 4: But-2-enoyl-[acyl-carrier protein] <=> Butyryl-[acp]. Butyryl-[acp] + NAD+ <=> But-2-enoyl-[acyl-carrier protein] + NADH + H+ (R04429, EC 1.3.1.9). Catalysed by enoyl-[acyl-carrier protein] reductase I: Asuc_1067; enoyl-[acyl-carrier protein] reductase II: Asuc_1529, Asuc_1658. Alternatively: Butyryl-[acp] + NADP+ <=> But-2-enoyl-[acyl-carrier protein] + NADPH + H+ (R04430, EC 1.3.1.10). Catalysed by enoyl-[acyl-carrier protein] reductase I: Asuc_1067.
Step 5: Butyryl-[acp] + Malonyl-[acyl-carrier protein] <=> 3-Oxohexanoyl-[acp]. Butyryl-[acp] + Malonyl-[acyl-carrier protein] <=> 3-Oxohexanoyl-[acp] + CO2 + Acyl-carrier protein (R04952, EC 2.3.1.41). Catalysed by 3-oxoacyl-[acyl-carrier-protein] synthase I: Asuc_0888.
Step 6: 3-Oxohexanoyl-[acp] <=> (3R)-3-Hydroxyhexanoyl-[acyl-carrier protein]. (3R)-3-Hydroxyhexanoyl-[acyl-carrier protein] + NADP+ <=> 3-Oxohexanoyl-[acp] + NADPH + H+ (R04953, EC 1.1.1.100). Catalysed by 3-oxoacyl-[acyl-carrier protein] reductase: Asuc_2001.
Step 7: (3R)-3-Hydroxyhexanoyl-[acyl-carrier protein] <=> trans-Hex-2-enoyl-[acp]. (3R)-3-Hydroxyhexanoyl-[acyl-carrier protein] <=> trans-Hex-2-enoyl-[acp] + H2O (R04954, EC 4.2.1.59). Catalysed by 3-hydroxyacyl-[acyl-carrier protein] dehydratase / trans-2-decenoyl-[acyl-carrier protein] isomerase: Asuc_1443; 3-hydroxyacyl-[acyl-carrier-protein] dehydratase: Asuc_1895.
Step 8: trans-Hex-2-enoyl-[acp] <=> Hexanoyl-[acp]. Hexanoyl-[acp] + NAD+ <=> trans-Hex-2-enoyl-[acp] + NADH + H+ (R04955, EC 1.3.1.9). Catalysed by enoyl-[acyl-carrier protein] reductase I: Asuc_1067; enoyl-[acyl-carrier protein] reductase II: Asuc_1529, Asuc_1658. Alternatively: Hexanoyl-[acp] + NADP+ <=> trans-Hex-2-enoyl-[acp] + NADPH + H+ (R04956, EC 1.3.1.10). Catalysed by enoyl-[acyl-carrier protein] reductase I: Asuc_1067.
Step 9: Hexanoyl-[acp] + Malonyl-[acyl-carrier protein] <=> 3-Oxooctanoyl-[acp]. Hexanoyl-[acp] + Malonyl-[acyl-carrier protein] <=> 3-Oxooctanoyl-[acp] + CO2 + Acyl-carrier protein (R04957, EC 2.3.1.41). Catalysed by 3-oxoacyl-[acyl-carrier-protein] synthase I: Asuc_0888.
Step 10: 3-Oxooctanoyl-[acp] <=> (3R)-3-Hydroxyoctanoyl-[acyl-carrier protein]. (3R)-3-Hydroxyoctanoyl-[acyl-carrier protein] + NADP+ <=> 3-Oxooctanoyl-[acp] + NADPH + H+ (R04536, EC 1.1.1.100). Catalysed by 3-oxoacyl-[acyl-carrier protein] reductase: Asuc_2001.
Step 11: (3R)-3-Hydroxyoctanoyl-[acyl-carrier protein] <=> trans-Oct-2-enoyl-[acp]. (3R)-3-Hydroxyoctanoyl-[acyl-carrier protein] <=> trans-Oct-2-enoyl-[acp] + H2O (R04537, EC 4.2.1.59). Catalysed by 3-hydroxyacyl-[acyl-carrier protein] dehydratase / trans-2-decenoyl-[acyl-carrier protein] isomerase: Asuc_1443; 3-hydroxyacyl-[acyl-carrier-protein] dehydratase: Asuc_1895.
Step 12: trans-Oct-2-enoyl-[acp] <=> Octanoyl-[acp]. Octanoyl-[acp] + NAD+ <=> trans-Oct-2-enoyl-[acp] + NADH + H+ (R04958, EC 1.3.1.9). Catalysed by enoyl-[acyl-carrier protein] reductase I: Asuc_1067; enoyl-[acyl-carrier protein] reductase II: Asuc_1529, Asuc_1658. Alternatively: Octanoyl-[acp] + NADP+ <=> trans-Oct-2-enoyl-[acp] + NADPH + H+ (R04959, EC 1.3.1.10). Catalysed by enoyl-[acyl-carrier protein] reductase I: Asuc_1067.
Step 13: Octanoyl-[acp] + Malonyl-[acyl-carrier protein] <=> 3-Oxodecanoyl-[acp]. Octanoyl-[acp] + Malonyl-[acyl-carrier protein] <=> 3-Oxodecanoyl-[acp] + CO2 + Acyl-carrier protein (R04960, EC 2.3.1.41). Catalysed by 3-oxoacyl-[acyl-carrier-protein] synthase I: Asuc_0888.
Step 14: 3-Oxodecanoyl-[acp] <=> (3R)-3-Hydroxydecanoyl-[acyl-carrier protein]. (3R)-3-Hydroxydecanoyl-[acyl-carrier protein] + NADP+ <=> 3-Oxodecanoyl-[acp] + NADPH (R04534, EC 1.1.1.100). Catalysed by 3-oxoacyl-[acyl-carrier protein] reductase: Asuc_2001.
Step 15: (3R)-3-Hydroxydecanoyl-[acyl-carrier protein] <=> trans-Dec-2-enoyl-[acp]. (3R)-3-Hydroxydecanoyl-[acyl-carrier protein] <=> trans-Dec-2-enoyl-[acp] + H2O (R04535, EC 4.2.1.59). Catalysed by 3-hydroxyacyl-[acyl-carrier protein] dehydratase / trans-2-decenoyl-[acyl-carrier protein] isomerase: Asuc_1443; 3-hydroxyacyl-[acyl-carrier-protein] dehydratase: Asuc_1895.
Step 16: trans-Dec-2-enoyl-[acp] <=> Decanoyl-[acp]. Decanoyl-[acp] + NAD+ <=> trans-Dec-2-enoyl-[acp] + NADH + H+ (R04961, EC 1.3.1.9). Catalysed by enoyl-[acyl-carrier protein] reductase I: Asuc_1067; enoyl-[acyl-carrier protein] reductase II: Asuc_1529, Asuc_1658. Alternatively: Decanoyl-[acp] + NADP+ <=> trans-Dec-2-enoyl-[acp] + NADPH + H+ (R04962, EC 1.3.1.10). Catalysed by enoyl-[acyl-carrier protein] reductase I: Asuc_1067.
Step 17: Decanoyl-[acp] + Malonyl-[acyl-carrier protein] <=> 3-Oxododecanoyl-[acp]. Decanoyl-[acp] + Malonyl-[acyl-carrier protein] <=> 3-Oxododecanoyl-[acp] + CO2 + Acyl-carrier protein (R04963, EC 2.3.1.41). Catalysed by 3-oxoacyl-[acyl-carrier-protein] synthase I: Asuc_0888.
Step 18: 3-Oxododecanoyl-[acp] <=> (3R)-3-Hydroxydodecanoyl-[acyl-carrier protein]. (3R)-3-Hydroxydodecanoyl-[acyl-carrier protein] + NADP+ <=> 3-Oxododecanoyl-[acp] + NADPH + H+ (R04964, EC 1.1.1.100). Catalysed by 3-oxoacyl-[acyl-carrier protein] reductase: Asuc_2001.
Step 19: (3R)-3-Hydroxydodecanoyl-[acyl-carrier protein] <=> trans-Dodec-2-enoyl-[acp]. (3R)-3-Hydroxydodecanoyl-[acyl-carrier protein] <=> trans-Dodec-2-enoyl-[acp] + H2O (R04965, EC 4.2.1.59). Catalysed by 3-hydroxyacyl-[acyl-carrier protein] dehydratase / trans-2-decenoyl-[acyl-carrier protein] isomerase: Asuc_1443; 3-hydroxyacyl-[acyl-carrier-protein] dehydratase: Asuc_1895.
Step 20: trans-Dodec-2-enoyl-[acp] <=> Dodecanoyl-[acyl-carrier protein]. Dodecanoyl-[acyl-carrier protein] + NAD+ <=> trans-Dodec-2-enoyl-[acp] + NADH + H+ (R04724, EC 1.3.1.9). Catalysed by enoyl-[acyl-carrier protein] reductase I: Asuc_1067; enoyl-[acyl-carrier protein] reductase II: Asuc_1529, Asuc_1658. Alternatively: Dodecanoyl-[acyl-carrier protein] + NADP+ <=> trans-Dodec-2-enoyl-[acp] + NADPH + H+ (R04725, EC 1.3.1.10). Catalysed by enoyl-[acyl-carrier protein] reductase I: Asuc_1067.
Step 21: Dodecanoyl-[acyl-carrier protein] + Malonyl-[acyl-carrier protein] <=> 3-Oxotetradecanoyl-[acp]. Dodecanoyl-[acyl-carrier protein] + Malonyl-[acyl-carrier protein] <=> 3-Oxotetradecanoyl-[acp] + CO2 + Acyl-carrier protein (R04726, EC 2.3.1.41). Catalysed by 3-oxoacyl-[acyl-carrier-protein] synthase I: Asuc_0888.
Step 22: 3-Oxotetradecanoyl-[acp] <=> (3R)-3-Hydroxytetradecanoyl-[acyl-carrier protein]. (3R)-3-Hydroxytetradecanoyl-[acyl-carrier protein] + NADP+ <=> 3-Oxotetradecanoyl-[acp] + NADPH + H+ (R04566, EC 1.1.1.100). Catalysed by 3-oxoacyl-[acyl-carrier protein] reductase: Asuc_2001.
Step 23: (3R)-3-Hydroxytetradecanoyl-[acyl-carrier protein] <=> trans-Tetradec-2-enoyl-[acp]. (3R)-3-Hydroxytetradecanoyl-[acyl-carrier protein] <=> trans-Tetradec-2-enoyl-[acp] + H2O (R04568, EC 4.2.1.59). Catalysed by 3-hydroxyacyl-[acyl-carrier protein] dehydratase / trans-2-decenoyl-[acyl-carrier protein] isomerase: Asuc_1443; 3-hydroxyacyl-[acyl-carrier-protein] dehydratase: Asuc_1895.
Step 24: trans-Tetradec-2-enoyl-[acp] <=> Tetradecanoyl-[acp]. Tetradecanoyl-[acp] + NAD+ <=> trans-Tetradec-2-enoyl-[acp] + NADH + H+ (R04966, EC 1.3.1.9). Catalysed by enoyl-[acyl-carrier protein] reductase I: Asuc_1067; enoyl-[acyl-carrier protein] reductase II: Asuc_1529, Asuc_1658. Alternatively: Tetradecanoyl-[acp] + NADP+ <=> trans-Tetradec-2-enoyl-[acp] + NADPH + H+ (R04967, EC 1.3.1.10). Catalysed by enoyl-[acyl-carrier protein] reductase I: Asuc_1067.
Step 25: Tetradecanoyl-[acp] + Malonyl-[acyl-carrier protein] <=> 3-Oxohexadecanoyl-[acp]. Tetradecanoyl-[acp] + Malonyl-[acyl-carrier protein] <=> 3-Oxohexadecanoyl-[acp] + CO2 + Acyl-carrier protein (R04968, EC 2.3.1.41). Catalysed by 3-oxoacyl-[acyl-carrier-protein] synthase I: Asuc_0888.
Step 26: 3-Oxohexadecanoyl-[acp] <=> (3R)-3-Hydroxypalmitoyl-[acyl-carrier protein]. (3R)-3-Hydroxypalmitoyl-[acyl-carrier protein] + NADP+ <=> 3-Oxohexadecanoyl-[acp] + NADPH + H+ (R04543, EC 1.1.1.100). Catalysed by 3-oxoacyl-[acyl-carrier protein] reductase: Asuc_2001.
Step 27: (3R)-3-Hydroxypalmitoyl-[acyl-carrier protein] <=> trans-Hexadec-2-enoyl-[acp]. (3R)-3-Hydroxypalmitoyl-[acyl-carrier protein] <=> trans-Hexadec-2-enoyl-[acp] + H2O (R04544, EC 4.2.1.59). Catalysed by 3-hydroxyacyl-[acyl-carrier protein] dehydratase / trans-2-decenoyl-[acyl-carrier protein] isomerase: Asuc_1443; 3-hydroxyacyl-[acyl-carrier-protein] dehydratase: Asuc_1895.
Step 28: trans-Hexadec-2-enoyl-[acp] <=> Hexadecanoyl-[acp]. Hexadecanoyl-[acp] + NAD+ <=> trans-Hexadec-2-enoyl-[acp] + NADH + H+ (R04969, EC 1.3.1.9). Catalysed by enoyl-[acyl-carrier protein] reductase I: Asuc_1067; enoyl-[acyl-carrier protein] reductase II: Asuc_1529, Asuc_1658. Alternatively: Hexadecanoyl-[acp] + NADP+ <=> trans-Hexadec-2-enoyl-[acp] + NADPH + H+ (R04970, EC 1.3.1.10). Catalysed by enoyl-[acyl-carrier protein] reductase I: Asuc_1067.

[Tetrahydrofolate biosynthesis, GTP => THF (module M00126, complete in this genome)]
Step 1: GTP <=> Formamidopyrimidine nucleoside triphosphate. GTP + H2O <=> Formamidopyrimidine nucleoside triphosphate (R00428, EC 3.5.4.16). Catalysed by GTP cyclohydrolase IA: Asuc_1295.
Step 2: Formamidopyrimidine nucleoside triphosphate <=> 2,5-Diaminopyrimidine nucleoside triphosphate. Formamidopyrimidine nucleoside triphosphate + H2O <=> 2,5-Diaminopyrimidine nucleoside triphosphate + Formate (R05046, EC 3.5.4.16). Catalysed by GTP cyclohydrolase IA: Asuc_1295.
Step 3: 2,5-Diaminopyrimidine nucleoside triphosphate <=> 2,5-Diamino-6-(5'-triphosphoryl-3',4'-trihydroxy-2'-oxopentyl)-amino-4-oxopyrimidine (R05048, EC 3.5.4.16). Catalysed by GTP cyclohydrolase IA: Asuc_1295.
Step 4: 2,5-Diamino-6-(5'-triphosphoryl-3',4'-trihydroxy-2'-oxopentyl)-amino-4-oxopyrimidine <=> 7,8-Dihydroneopterin 3'-triphosphate. 7,8-Dihydroneopterin 3'-triphosphate + H2O <=> 2,5-Diamino-6-(5'-triphosphoryl-3',4'-trihydroxy-2'-oxopentyl)-amino-4-oxopyrimidine (R04639, EC 3.5.4.16). Catalysed by GTP cyclohydrolase IA: Asuc_1295.
Step 5: 7,8-Dihydroneopterin 3'-triphosphate <=> Dihydroneopterin phosphate. 7,8-Dihydroneopterin 3'-triphosphate + H2O <=> Dihydroneopterin phosphate + Diphosphate (R04638, EC 3.6.1.67). Catalysed by dihydroneopterin triphosphate diphosphatase: Asuc_1804.
Step 6: Dihydroneopterin phosphate <=> 7,8-Dihydroneopterin. Reaction R04621. No gene is listed for this step.
Step 7: 7,8-Dihydroneopterin <=> 6-(Hydroxymethyl)-7,8-dihydropterin. 7,8-Dihydroneopterin <=> Glycolaldehyde + 6-(Hydroxymethyl)-7,8-dihydropterin (R03504, EC 4.1.2.25). Catalysed by 7,8-dihydroneopterin aldolase/epimerase/oxygenase: Asuc_1884.
Step 8: 6-(Hydroxymethyl)-7,8-dihydropterin <=> 6-Hydroxymethyl-7,8-dihydropterin diphosphate. ATP + 6-(Hydroxymethyl)-7,8-dihydropterin <=> AMP + 6-Hydroxymethyl-7,8-dihydropterin diphosphate (R03503, EC 2.7.6.3). Catalysed by 2-amino-4-hydroxy-6-hydroxymethyldihydropteridine diphosphokinase: Asuc_1732.
Step 9: From the product of step 7: 6-(Hydroxymethyl)-7,8-dihydropterin <=> Dihydropteroate. 6-(Hydroxymethyl)-7,8-dihydropterin + 4-Aminobenzoate <=> Dihydropteroate + H2O (R03066, EC 2.5.1.15). Catalysed by dihydropteroate synthase: Asuc_1423.
Step 10: From the product of step 8: 6-Hydroxymethyl-7,8-dihydropterin diphosphate <=> Dihydropteroate. 6-Hydroxymethyl-7,8-dihydropterin diphosphate + 4-Aminobenzoate <=> Diphosphate + Dihydropteroate (R03067, EC 2.5.1.15). Catalysed by dihydropteroate synthase: Asuc_1423.
Step 11: Dihydropteroate <=> Dihydrofolate. ATP + Dihydropteroate + L-Glutamate <=> ADP + Orthophosphate + Dihydrofolate (R02237, EC 6.3.2.12, 6.3.2.17). Catalysed by dihydrofolate synthase / folylpolyglutamate synthase: Asuc_1382.
Step 12: Dihydrofolate <=> Tetrahydrofolate. Tetrahydrofolate + NAD+ <=> Dihydrofolate + NADH + H+ (R00936, EC 1.5.1.3). Catalysed by dihydrofolate reductase: Asuc_0714. Alternatively: Tetrahydrofolate + NADP+ <=> Dihydrofolate + NADPH + H+ (R00939, EC 1.5.1.3). Catalysed by dihydrofolate reductase: Asuc_0714.

[De novo purine biosynthesis, PRPP + glutamine => IMP (module M00048, complete in this genome)]
Step 1: 5-Phospho-alpha-D-ribose 1-diphosphate + L-Glutamine <=> 5-Phosphoribosylamine. 5-Phosphoribosylamine + Diphosphate + L-Glutamate <=> L-Glutamine + 5-Phospho-alpha-D-ribose 1-diphosphate + H2O (R01072, EC 2.4.2.14). Catalysed by amidophosphoribosyltransferase: Asuc_1708.
Step 2: 5-Phosphoribosylamine <=> 5'-Phosphoribosylglycinamide. ATP + 5-Phosphoribosylamine + Glycine <=> ADP + Orthophosphate + 5'-Phosphoribosylglycinamide (R04144, EC 6.3.4.13). Catalysed by phosphoribosylamine---glycine ligase: Asuc_1148.
Step 3: 5'-Phosphoribosylglycinamide <=> 5'-Phosphoribosyl-N-formylglycinamide. 10-Formyltetrahydrofolate + 5'-Phosphoribosylglycinamide <=> Tetrahydrofolate + 5'-Phosphoribosyl-N-formylglycinamide (R04325, EC 2.1.2.2). Catalysed by phosphoribosylglycinamide formyltransferase 1: Asuc_0730. Alternatively: Formate + ATP + 5'-Phosphoribosylglycinamide <=> ADP + Orthophosphate + 5'-Phosphoribosyl-N-formylglycinamide (R06974, EC 6.3.1.21). Catalysed by phosphoribosylglycinamide formyltransferase 2: Asuc_0686.
Step 4: 5'-Phosphoribosyl-N-formylglycinamide <=> 2-(Formamido)-N1-(5'-phosphoribosyl)acetamidine. ATP + 5'-Phosphoribosyl-N-formylglycinamide + L-Glutamine + H2O <=> ADP + Orthophosphate + 2-(Formamido)-N1-(5'-phosphoribosyl)acetamidine + L-Glutamate (R04463, EC 6.3.5.3). Catalysed by phosphoribosylformylglycinamidine synthase: Asuc_0422.
Step 5: 2-(Formamido)-N1-(5'-phosphoribosyl)acetamidine <=> Aminoimidazole ribotide. ATP + 2-(Formamido)-N1-(5'-phosphoribosyl)acetamidine <=> ADP + Orthophosphate + Aminoimidazole ribotide (R04208, EC 6.3.3.1). Catalysed by phosphoribosylformylglycinamidine cyclo-ligase: Asuc_0729.
Step 6: Aminoimidazole ribotide <=> 5-Carboxyamino-1-(5-phospho-D-ribosyl)imidazole. ATP + Aminoimidazole ribotide + HCO3- <=> ADP + Orthophosphate + 5-Carboxyamino-1-(5-phospho-D-ribosyl)imidazole (R07404, EC 6.3.4.18). Catalysed by 5-(carboxyamino)imidazole ribonucleotide synthase: Asuc_1573.
Step 7: 5-Carboxyamino-1-(5-phospho-D-ribosyl)imidazole <=> 1-(5-Phospho-D-ribosyl)-5-amino-4-imidazolecarboxylate (R07405, EC 5.4.99.18). Catalysed by 5-(carboxyamino)imidazole ribonucleotide mutase: Asuc_1572.
Step 8: 1-(5-Phospho-D-ribosyl)-5-amino-4-imidazolecarboxylate <=> 1-(5'-Phosphoribosyl)-5-amino-4-(N-succinocarboxamide)-imidazole. ATP + 1-(5-Phospho-D-ribosyl)-5-amino-4-imidazolecarboxylate + L-Aspartate <=> ADP + Orthophosphate + 1-(5'-Phosphoribosyl)-5-amino-4-(N-succinocarboxamide)-imidazole (R04591, EC 6.3.2.6). Catalysed by phosphoribosylaminoimidazole-succinocarboxamide synthase: Asuc_0983.
Step 9: 1-(5'-Phosphoribosyl)-5-amino-4-(N-succinocarboxamide)-imidazole <=> 1-(5'-Phosphoribosyl)-5-amino-4-imidazolecarboxamide. 1-(5'-Phosphoribosyl)-5-amino-4-(N-succinocarboxamide)-imidazole <=> Fumarate + 1-(5'-Phosphoribosyl)-5-amino-4-imidazolecarboxamide (R04559, EC 4.3.2.2). Catalysed by adenylosuccinate lyase: Asuc_0027.
Step 10: 1-(5'-Phosphoribosyl)-5-amino-4-imidazolecarboxamide <=> 1-(5'-Phosphoribosyl)-5-formamido-4-imidazolecarboxamide. 10-Formyltetrahydrofolate + 1-(5'-Phosphoribosyl)-5-amino-4-imidazolecarboxamide <=> Tetrahydrofolate + 1-(5'-Phosphoribosyl)-5-formamido-4-imidazolecarboxamide (R04560, EC 2.1.2.3). Catalysed by phosphoribosylaminoimidazolecarboxamide formyltransferase / IMP cyclohydrolase: Asuc_1147.
Step 11: 1-(5'-Phosphoribosyl)-5-formamido-4-imidazolecarboxamide <=> IMP. IMP + H2O <=> 1-(5'-Phosphoribosyl)-5-formamido-4-imidazolecarboxamide (R01127, EC 3.5.4.10). Catalysed by phosphoribosylaminoimidazolecarboxamide formyltransferase / IMP cyclohydrolase: Asuc_1147.

[Pentose phosphate pathway (Pentose phosphate cycle) (module M00004, complete in this genome)]
Step 1: beta-D-Glucose 6-phosphate <=> D-Glucono-1,5-lactone 6-phosphate. beta-D-Glucose 6-phosphate + NADP+ <=> D-Glucono-1,5-lactone 6-phosphate + NADPH + H+ (R02736, EC 1.1.1.363, 1.1.1.49). Catalysed by glucose-6-phosphate 1-dehydrogenase: Asuc_0227. Alternatively: beta-D-Glucose 6-phosphate + NAD+ <=> D-Glucono-1,5-lactone 6-phosphate + NADH + H+ (R10907, EC 1.1.1.363). Catalysed by glucose-6-phosphate 1-dehydrogenase: Asuc_0227.
Step 2: D-Glucono-1,5-lactone 6-phosphate <=> 6-Phospho-D-gluconate. D-Glucono-1,5-lactone 6-phosphate + H2O <=> 6-Phospho-D-gluconate (R02035, EC 3.1.1.31). Catalysed by 6-phosphogluconolactonase: Asuc_0228.
Step 3: 6-Phospho-D-gluconate <=> D-Ribulose 5-phosphate. 6-Phospho-D-gluconate + NADP+ <=> D-Ribulose 5-phosphate + CO2 + NADPH + H+ (R01528, EC 1.1.1.44). Catalysed by 6-phosphogluconate dehydrogenase: Asuc_0232. Alternatively: 6-Phospho-D-gluconate + NAD+ <=> D-Ribulose 5-phosphate + CO2 + NADH + H+ (R10221, EC 1.1.1.343). Catalysed by 6-phosphogluconate dehydrogenase: Asuc_0232.
Step 4: D-Ribulose 5-phosphate <=> D-Xylulose 5-phosphate (R01529, EC 5.1.3.1). Catalysed by ribulose-phosphate 3-epimerase: Asuc_0218.
Step 5: From the product of step 3: D-Ribulose 5-phosphate <=> D-Ribose 5-phosphate. D-Ribose 5-phosphate <=> D-Ribulose 5-phosphate (R01056, EC 5.3.1.6). Catalysed by ribose 5-phosphate isomerase A: Asuc_1870; ribose 5-phosphate isomerase B: Asuc_1580, Asuc_1597.
Step 6: D-Ribose 5-phosphate + D-Xylulose 5-phosphate <=> Sedoheptulose 7-phosphate + D-Glyceraldehyde 3-phosphate. Sedoheptulose 7-phosphate + D-Glyceraldehyde 3-phosphate <=> D-Ribose 5-phosphate + D-Xylulose 5-phosphate (R01641, EC 2.2.1.1). Catalysed by transketolase: Asuc_0170, Asuc_0171, Asuc_0265.
Step 7: Sedoheptulose 7-phosphate + D-Glyceraldehyde 3-phosphate <=> D-Erythrose 4-phosphate + D-Fructose 6-phosphate (R08575, EC 2.2.1.2). Catalysed by transaldolase: Asuc_0582.
Step 8: D-Erythrose 4-phosphate + D-Xylulose 5-phosphate <=> D-Fructose 6-phosphate + D-Glyceraldehyde 3-phosphate. D-Fructose 6-phosphate + D-Glyceraldehyde 3-phosphate <=> D-Erythrose 4-phosphate + D-Xylulose 5-phosphate (R01067, EC 2.2.1.1). Catalysed by transketolase: Asuc_0170, Asuc_0171, Asuc_0265.
Step 9: D-Fructose 6-phosphate <=> alpha-D-Glucose 6-phosphate. alpha-D-Glucose 6-phosphate <=> D-Fructose 6-phosphate (R13199, EC 5.3.1.9). Catalysed by glucose-6-phosphate isomerase: Asuc_1425.
Step 10: alpha-D-Glucose 6-phosphate <=> beta-D-Glucose 6-phosphate (R02739, EC 5.1.3.15, 5.3.1.9). Catalysed by glucose-6-phosphate 1-epimerase: Asuc_1106; glucose-6-phosphate isomerase: Asuc_1425.

[Valine/isoleucine biosynthesis, pyruvate => valine / 2-oxobutanoate => isoleucine (module M00019, complete in this genome)]
Step 1: Pyruvate <=> (S)-2-Acetolactate. (S)-2-Acetolactate + CO2 <=> 2 Pyruvate (R00226, EC 2.2.1.6). Catalysed by acetolactate synthase I/II/III large subunit: Asuc_0413, Asuc_1039; acetolactate synthase I/III small subunit: Asuc_1040; acetolactate synthase II small subunit: Asuc_0414.
Step 2: (S)-2-Acetolactate <=> 3-Hydroxy-3-methyl-2-oxobutanoic acid (R05071, EC 1.1.1.86). Catalysed by ketol-acid reductoisomerase: Asuc_0563.
Step 3: 3-Hydroxy-3-methyl-2-oxobutanoic acid => (R)-2,3-Dihydroxy-3-methylbutanoate. (R)-2,3-Dihydroxy-3-methylbutanoate + NADP+ <=> 3-Hydroxy-3-methyl-2-oxobutanoic acid + NADPH + H+ (R04440, EC 1.1.1.86). Catalysed by ketol-acid reductoisomerase: Asuc_0563.
Alternative to steps 2-3: (S)-2-Acetolactate => (R)-2,3-Dihydroxy-3-methylbutanoate. (R)-2,3-Dihydroxy-3-methylbutanoate + NADP+ <=> (S)-2-Acetolactate + NADPH + H+ (R04439, EC 1.1.1.86). Catalysed by ketol-acid reductoisomerase: Asuc_0563.
Step 4: (R)-2,3-Dihydroxy-3-methylbutanoate <=> 3-Methyl-2-oxobutanoic acid. (R)-2,3-Dihydroxy-3-methylbutanoate <=> 3-Methyl-2-oxobutanoic acid + H2O (R04441, EC 4.2.1.9). Catalysed by dihydroxy-acid dehydratase: Asuc_0415.
Step 5: 3-Methyl-2-oxobutanoic acid <=> L-Valine. L-Valine + 2-Oxoglutarate <=> 3-Methyl-2-oxobutanoic acid + L-Glutamate (R01214, EC 2.6.1.42). Catalysed by branched-chain amino acid aminotransferase: Asuc_1698.
Step 6: New starting compound: 2-Oxobutanoate <=> (S)-2-Aceto-2-hydroxybutanoate. Pyruvate + 2-Oxobutanoate <=> (S)-2-Aceto-2-hydroxybutanoate + CO2 (R08648, EC 2.2.1.6). Catalysed by acetolactate synthase I/II/III large subunit: Asuc_0413, Asuc_1039; acetolactate synthase I/III small subunit: Asuc_1040; acetolactate synthase II small subunit: Asuc_0414.
Step 7: (S)-2-Aceto-2-hydroxybutanoate <=> (R)-3-Hydroxy-3-methyl-2-oxopentanoate (R05069, EC 1.1.1.86). Catalysed by ketol-acid reductoisomerase: Asuc_0563.
Step 8: (R)-3-Hydroxy-3-methyl-2-oxopentanoate => (R)-2,3-Dihydroxy-3-methylpentanoate. (R)-2,3-Dihydroxy-3-methylpentanoate + NADP+ <=> (R)-3-Hydroxy-3-methyl-2-oxopentanoate + NADPH + H+ (R05068, EC 1.1.1.86). Catalysed by ketol-acid reductoisomerase: Asuc_0563.
Step 9: (R)-2,3-Dihydroxy-3-methylpentanoate <=> (S)-3-Methyl-2-oxopentanoic acid. (R)-2,3-Dihydroxy-3-methylpentanoate <=> (S)-3-Methyl-2-oxopentanoic acid + H2O (R05070, EC 4.2.1.9). Catalysed by dihydroxy-acid dehydratase: Asuc_0415.
Step 10: (S)-3-Methyl-2-oxopentanoic acid <=> L-Isoleucine. L-Isoleucine + 2-Oxoglutarate <=> (S)-3-Methyl-2-oxopentanoic acid + L-Glutamate (R02199, EC 2.6.1.42). Catalysed by branched-chain amino acid aminotransferase: Asuc_1698.

[Histidine biosynthesis, PRPP => histidine (module M00026, complete in this genome)]
Step 1: 5-Phospho-alpha-D-ribose 1-diphosphate <=> 1-(5-Phospho-D-ribosyl)-ATP. 1-(5-Phospho-D-ribosyl)-ATP + Diphosphate <=> ATP + 5-Phospho-alpha-D-ribose 1-diphosphate (R01071, EC 2.4.2.17). Catalysed by ATP phosphoribosyltransferase: Asuc_0630.
Step 2: 1-(5-Phospho-D-ribosyl)-ATP <=> Phosphoribosyl-AMP. 1-(5-Phospho-D-ribosyl)-ATP + H2O <=> Phosphoribosyl-AMP + Diphosphate (R04035, EC 3.6.1.31). Catalysed by phosphoribosyl-AMP cyclohydrolase / phosphoribosyl-ATP pyrophosphohydrolase: Asuc_1770.
Step 3: Phosphoribosyl-AMP <=> 5-(5-Phospho-D-ribosylaminoformimino)-1-(5-phosphoribosyl)-imidazole-4-carboxamide. Phosphoribosyl-AMP + H2O <=> 5-(5-Phospho-D-ribosylaminoformimino)-1-(5-phosphoribosyl)-imidazole-4-carboxamide (R04037, EC 3.5.4.19). Catalysed by phosphoribosyl-AMP cyclohydrolase / phosphoribosyl-ATP pyrophosphohydrolase: Asuc_1770.
Step 4: 5-(5-Phospho-D-ribosylaminoformimino)-1-(5-phosphoribosyl)-imidazole-4-carboxamide <=> N-(5'-Phospho-D-1'-ribulosylformimino)-5-amino-1-(5''-phospho-D-ribosyl)-4-imidazolecarboxamide (R04640, EC 5.3.1.16). Catalysed by phosphoribosylformimino-5-aminoimidazole carboxamide ribotide isomerase: Asuc_1768.
Step 5: N-(5'-Phospho-D-1'-ribulosylformimino)-5-amino-1-(5''-phospho-D-ribosyl)-4-imidazolecarboxamide <=> D-erythro-1-(Imidazol-4-yl)glycerol 3-phosphate. N-(5'-Phospho-D-1'-ribulosylformimino)-5-amino-1-(5''-phospho-D-ribosyl)-4-imidazolecarboxamide + L-Glutamine <=> D-erythro-1-(Imidazol-4-yl)glycerol 3-phosphate + 1-(5'-Phosphoribosyl)-5-amino-4-imidazolecarboxamide + L-Glutamate (R04558, EC 4.3.2.10). Catalysed by imidazole glycerol-phosphate synthase subunit HisF: Asuc_1769; imidazole glycerol-phosphate synthase subunit HisH: Asuc_1766.
Step 6: D-erythro-1-(Imidazol-4-yl)glycerol 3-phosphate <=> 3-(Imidazol-4-yl)-2-oxopropyl phosphate. D-erythro-1-(Imidazol-4-yl)glycerol 3-phosphate <=> 3-(Imidazol-4-yl)-2-oxopropyl phosphate + H2O (R03457, EC 4.2.1.19). Catalysed by imidazoleglycerol-phosphate dehydratase / histidinol-phosphatase: Asuc_0634.
Step 7: 3-(Imidazol-4-yl)-2-oxopropyl phosphate <=> L-Histidinol phosphate. L-Histidinol phosphate + 2-Oxoglutarate <=> 3-(Imidazol-4-yl)-2-oxopropyl phosphate + L-Glutamate (R03243, EC 2.6.1.9). Catalysed by histidinol-phosphate aminotransferase: Asuc_0633, Asuc_0923.
Step 8: L-Histidinol phosphate <=> L-Histidinol. L-Histidinol phosphate + H2O <=> L-Histidinol + Orthophosphate (R03013, EC 3.1.3.15). Catalysed by imidazoleglycerol-phosphate dehydratase / histidinol-phosphatase: Asuc_0634.
Step 9: L-Histidinol <=> L-Histidinal. L-Histidinol + NAD+ <=> L-Histidinal + NADH + H+ (R03012, EC 1.1.1.23). Catalysed by histidinol dehydrogenase: Asuc_0631.
Step 10: L-Histidinal <=> L-Histidine. L-Histidinal + H2O + NAD+ <=> L-Histidine + NADH + H+ (R01163, EC 1.1.1.23). Catalysed by histidinol dehydrogenase: Asuc_0631.

[KDO2-lipid A biosynthesis, Raetz pathway, LpxL-LpxM type (module M00060, complete in this genome)]
Step 1: UDP-N-acetyl-alpha-D-glucosamine <=> UDP-3-O-(3-hydroxytetradecanoyl)-N-acetylglucosamine. (3R)-3-Hydroxytetradecanoyl-[acyl-carrier protein] + UDP-N-acetyl-alpha-D-glucosamine <=> Acyl-carrier protein + UDP-3-O-(3-hydroxytetradecanoyl)-N-acetylglucosamine (R04567, EC 2.3.1.129). Catalysed by UDP-N-acetylglucosamine acyltransferase: Asuc_1894.
Step 2: UDP-3-O-(3-hydroxytetradecanoyl)-N-acetylglucosamine <=> UDP-3-O-(3-hydroxytetradecanoyl)-D-glucosamine. UDP-3-O-(3-hydroxytetradecanoyl)-N-acetylglucosamine + H2O <=> UDP-3-O-(3-hydroxytetradecanoyl)-D-glucosamine + Acetate (R04587, EC 3.5.1.108). Catalysed by UDP-3-O-[3-hydroxymyristoyl] N-acetylglucosamine deacetylase: Asuc_1926.
Step 3: UDP-3-O-(3-hydroxytetradecanoyl)-D-glucosamine <=> UDP-2,3-bis(3-hydroxytetradecanoyl)glucosamine. UDP-3-O-(3-hydroxytetradecanoyl)-D-glucosamine + (3R)-3-Hydroxytetradecanoyl-[acyl-carrier protein] <=> UDP-2,3-bis(3-hydroxytetradecanoyl)glucosamine + Acyl-carrier protein (R04550, EC 2.3.1.191). Catalysed by UDP-3-O-[3-hydroxymyristoyl] glucosamine N-acyltransferase: Asuc_1962.
Step 4: UDP-2,3-bis(3-hydroxytetradecanoyl)glucosamine <=> Lipid X. UDP-2,3-bis(3-hydroxytetradecanoyl)glucosamine + H2O <=> UMP + Lipid X (R04549, EC 3.6.1.54). Catalysed by UDP-2,3-diacylglucosamine hydrolase: Asuc_2070.
Step 5: UDP-2,3-bis(3-hydroxytetradecanoyl)glucosamine + Lipid X <=> Lipid A disaccharide. UDP-2,3-bis(3-hydroxytetradecanoyl)glucosamine + Lipid X <=> UDP + Lipid A disaccharide (R04606, EC 2.4.1.182). Catalysed by lipid-A-disaccharide synthase: Asuc_1893.
Step 6: Lipid A disaccharide <=> 2,3,2'3'-Tetrakis(3-hydroxytetradecanoyl)-D-glucosaminyl-1,6-beta-D-glucosamine 1,4'-bisphosphate. ATP + Lipid A disaccharide <=> ADP + 2,3,2'3'-Tetrakis(3-hydroxytetradecanoyl)-D-glucosaminyl-1,6-beta-D-glucosamine 1,4'-bisphosphate (R04657, EC 2.7.1.130). Catalysed by tetraacyldisaccharide 4'-kinase: Asuc_1727.
Step 7: 2,3,2'3'-Tetrakis(3-hydroxytetradecanoyl)-D-glucosaminyl-1,6-beta-D-glucosamine 1,4'-bisphosphate <=> 3-Deoxy-D-manno-octulosonyl-lipid IV(A). 2,3,2'3'-Tetrakis(3-hydroxytetradecanoyl)-D-glucosaminyl-1,6-beta-D-glucosamine 1,4'-bisphosphate + CMP-3-deoxy-D-manno-octulosonate <=> 3-Deoxy-D-manno-octulosonyl-lipid IV(A) + CMP (R04658, EC 2.4.99.12). Catalysed by 3-deoxy-D-manno-octulosonic-acid transferase: Asuc_0676.
Step 8: 3-Deoxy-D-manno-octulosonyl-lipid IV(A) <=> KDO2-lipid IVA. 3-Deoxy-D-manno-octulosonyl-lipid IV(A) + CMP-3-deoxy-D-manno-octulosonate <=> KDO2-lipid IVA + CMP (R05074, EC 2.4.99.13). Catalysed by 3-deoxy-D-manno-octulosonic-acid transferase: Asuc_0676.
Step 9: KDO2-lipid IVA <=> Lauroyl-KDO2-lipid IV(A). Dodecanoyl-[acyl-carrier protein] + KDO2-lipid IVA <=> Lauroyl-KDO2-lipid IV(A) + Acyl-carrier protein (R05146, EC 2.3.1.241). Catalysed by Kdo2-lipid IVA lauroyltransferase/acyltransferase: Asuc_1342.
Step 10: Lauroyl-KDO2-lipid IV(A) <=> KDO2-lipid A. Tetradecanoyl-[acp] + Lauroyl-KDO2-lipid IV(A) <=> KDO2-lipid A + Acyl-carrier protein (R05075, EC 2.3.1.243). Catalysed by lauroyl-Kdo2-lipid IVA myristoyltransferase: Asuc_0969.

[Lysine biosynthesis, succinyl-DAP pathway, aspartate => lysine (module M00016, complete in this genome)]
Step 1: L-Aspartate <=> 4-Phospho-L-aspartate. ATP + L-Aspartate <=> ADP + 4-Phospho-L-aspartate (R00480, EC 2.7.2.4). Catalysed by aspartate kinase: Asuc_0925; bifunctional aspartokinase / homoserine dehydrogenase 1: Asuc_0801.
Step 2: 4-Phospho-L-aspartate <=> L-Aspartate 4-semialdehyde. L-Aspartate 4-semialdehyde + Orthophosphate + NADP+ <=> 4-Phospho-L-aspartate + NADPH + H+ (R02291, EC 1.2.1.11). Catalysed by aspartate-semialdehyde dehydrogenase: Asuc_0278.
Step 3: L-Aspartate 4-semialdehyde <=> (2S,4S)-4-Hydroxy-2,3,4,5-tetrahydrodipicolinate. L-Aspartate 4-semialdehyde + Pyruvate <=> (2S,4S)-4-Hydroxy-2,3,4,5-tetrahydrodipicolinate + H2O (R10147, EC 4.3.3.7). Catalysed by 4-hydroxy-tetrahydrodipicolinate synthase: Asuc_0017, Asuc_1954.
Step 4: (2S,4S)-4-Hydroxy-2,3,4,5-tetrahydrodipicolinate <=> 2,3,4,5-Tetrahydrodipicolinate. 2,3,4,5-Tetrahydrodipicolinate + NAD+ + H2O <=> (2S,4S)-4-Hydroxy-2,3,4,5-tetrahydrodipicolinate + NADH + H+ (R04198, EC 1.17.1.8). Catalysed by 4-hydroxy-tetrahydrodipicolinate reductase: Asuc_1483. Alternatively: 2,3,4,5-Tetrahydrodipicolinate + NADP+ + H2O <=> (2S,4S)-4-Hydroxy-2,3,4,5-tetrahydrodipicolinate + NADPH + H+ (R04199, EC 1.17.1.8). Catalysed by 4-hydroxy-tetrahydrodipicolinate reductase: Asuc_1483.
Step 5: 2,3,4,5-Tetrahydrodipicolinate <=> N-Succinyl-2-L-amino-6-oxoheptanedioate. Succinyl-CoA + 2,3,4,5-Tetrahydrodipicolinate + H2O <=> CoA + N-Succinyl-2-L-amino-6-oxoheptanedioate (R04365, EC 2.3.1.117). Catalysed by 2,3,4,5-tetrahydropyridine-2,6-dicarboxylate N-succinyltransferase: Asuc_1388.
Step 6: N-Succinyl-2-L-amino-6-oxoheptanedioate <=> N-Succinyl-LL-2,6-diaminoheptanedioate. N-Succinyl-LL-2,6-diaminoheptanedioate + 2-Oxoglutarate <=> N-Succinyl-2-L-amino-6-oxoheptanedioate + L-Glutamate (R04475, EC 2.6.1.17). Catalysed by acetylornithine/N-succinyldiaminopimelate aminotransferase: Asuc_0913.
Step 7: N-Succinyl-LL-2,6-diaminoheptanedioate <=> LL-2,6-Diaminoheptanedioate. N-Succinyl-LL-2,6-diaminoheptanedioate + H2O <=> Succinate + LL-2,6-Diaminoheptanedioate (R02734, EC 3.5.1.18). Catalysed by succinyl-diaminopimelate desuccinylase: Asuc_0807.
Step 8: LL-2,6-Diaminoheptanedioate <=> meso-2,6-Diaminoheptanedioate (R02735, EC 5.1.1.7). Catalysed by diaminopimelate epimerase: Asuc_1968.
Step 9: meso-2,6-Diaminoheptanedioate <=> L-Lysine. meso-2,6-Diaminoheptanedioate <=> L-Lysine + CO2 (R00451, EC 4.1.1.20). Catalysed by diaminopimelate decarboxylase: Asuc_0188.

[Heme biosynthesis, plants and bacteria, glutamate => heme (module M00121, complete in this genome)]
Step 1: L-Glutamate <=> L-Glutamyl-tRNA(Glu). tRNA(Glu) + L-Glutamate + ATP <=> L-Glutamyl-tRNA(Glu) + Diphosphate + AMP (R05578, EC 6.1.1.17). Catalysed by glutamyl-tRNA synthetase: Asuc_0555.
